One subsystem of KBase model GCF_000266945.1, a genome-scale metabolic model of Desulfomonile tiedjei DSM 6799: 3 reactions and 9 genes.
The model file names no subsystems; reactions are grouped by the subsystem or pathway that their identifiers have in BiGG, VMH, KEGG or MetaCyc, so a group may be only a fragment of its pathway.

reaction | equation | compartment | EC | gene rule | PMID
2-phenylacetamide amidohydrolase | H2O + H+ + 2-Phenylacetamide ⇌ NH3 + PACT | cytosol | 3.5.1.4 | DESTI_RS03405 | -
(S)-3-hydroxyacyl-CoA:NAD+ oxidoreductase | NAD + 4 H+ + (3S)-3-Hydroxyadipyl-CoA ⇌ NADH + 3-Oxoadipyl-CoA | cytosol | 1.1.1.157, 1.1.1.35 | DESTI_RS10820 and DESTI_RS14685 and DESTI_RS10720 and DESTI_RS07895 and DESTI_RS26910 | -
L-Phenylalanine:2-oxoglutarate aminotransferase | 2-Oxoglutarate + L-Phenylalanine ⇌ L-Glutamate + Phenylpyruvate | cytosol | 2.6.1.1, 2.6.1.5, 2.6.1.57 | DESTI_RS15180 or (DESTI_RS17790 and DESTI_RS19350) | -

Subsystem: Phenylalanine metabolism